One subsystem of AGORA2 Bacillus amyloliquefaciens TA208, a genome-scale metabolic model of Bacillus amyloliquefaciens TA208, version 2.01: 13 reactions and 17 genes.

- Acetoacetyl-CoA + Acetate <=> Acetoacetate + Acetyl-CoA in the cytosol. Acetyl-CoA:acetoacetyl-CoA transferase, reversible (EC 2.8.3.8), encoded by BAMTA208_RS07075 and BAMTA208_RS07070. MetaNetX MNXR340.
- (R)-3-hydroxybutyrate + NAD+ <=> Acetoacetate + H+ + NADH in the cytosol. (R)-3-Hydroxybutanoate:NAD+ oxidoreductase (EC 1.1.1.30), encoded by BAMTA208_RS07715. MetaNetX MNXR943.
- (R)-Acetoin + CoA + NAD+ <=> Acetaldehyde + Acetyl-CoA + H+ + NADH in the cytosol. acetoin dehydrogenase complex (EC 2.3.1.190), encoded by BAMTA208_RS03760 and BAMTA208_RS03755 and BAMTA208_RS03770 and BAMTA208_RS03765. MetaNetX MNXR9077.
- Acetate + Butanoyl-CoA <=> Acetyl-CoA + Butyrate in the cytosol. Acetyl-CoA:butyrate-CoA transferase, reversible (EC 2.8.3.8), encoded by BAMTA208_RS07075 and BAMTA208_RS07070. MetaNetX MNXR980.
- ATP + Butyrate <=> ADP + Butanoyl phosphate in the cytosol. Butyrate kinase, reversible (EC 2.7.2.7), encoded by BAMTA208_RS11875. MetaNetX MNXR6040.
- (S)-2-Acetolactate + H+ => (R)-Acetoin + CO2 in the cytosol. acetolactate decarboxylase (EC 4.1.1.5), encoded by BAMTA208_RS17610. MetaNetX MNXR79588.
- R R 2 3 Butanediol + NAD+ <=> (R)-Acetoin + H+ + NADH in the cytosol. R R butanediol dehydrogenase (EC 1.1.1.4), encoded by BAMTA208_RS02935. MetaNetX MNXR79587.
- Hydroxymethylglutaryl-CoA => Acetoacetate + Acetyl-CoA in the cytosol. Hydroxymethylglutaryl-CoA lyase (EC 4.1.3.4), encoded by BAMTA208_RS07645. MetaNetX MNXR2984.
- D-Malate + NAD+ => CO2 + NADH + Pyruvate in the cytosol. malate decarboxylating oxidoreductase (decarboxylating) (EC 1.1.1.83), encoded by BAMTA208_RS02665 and BAMTA208_RS02665. MetaNetX MNXR3382.
- Acetoacetyl-CoA + H+ + NADPH => (S)-3-hydroxybutanoyl-CoA(4-) + NADP+ in the cytosol. acetoacetyl-CoA reductase reversible, encoded by BAMTA208_RS11920.
- (S,S)-2,3-Butanediol + NAD+ <=> (S)-Acetoin + H+ + NADH in the cytosol. (S,S)-Butane-2,3-diol:NAD+ oxidoreductase (EC 1.1.1.76), encoded by BAMTA208_RS02935. MetaNetX MNXR7182.
- crotonoyl-CoA(4-) + H+ + NADH <=> Butanoyl-CoA + NAD+ in the cytosol. acyl-CoA dehydrogenase (butanoyl-CoA) (EC 1.3.8.1), encoded by BAMTA208_RS11915 or BAMTA208_RS16015 or BAMTA208_RS02205. MetaNetX MNXR410.
- Butanoyl-CoA + FAD => crotonoyl-CoA(4-) + FADH2 in the cytosol. acyl-CoA dehydrogenase (butanoyl-CoA), encoded by BAMTA208_RS07625.

Genes: BAMTA208_RS07075, BAMTA208_RS07070, BAMTA208_RS17610, BAMTA208_RS11915, BAMTA208_RS16015, BAMTA208_RS02205, BAMTA208_RS07625, BAMTA208_RS03760, BAMTA208_RS03755, BAMTA208_RS03770, BAMTA208_RS03765, BAMTA208_RS07715, BAMTA208_RS02935, BAMTA208_RS11875, BAMTA208_RS07645, BAMTA208_RS02665, BAMTA208_RS11920

Subsystem: Butanoate metabolism